Organism: Homo sapiens
Category: Metabolite Pathway / Metabolic

Description
A triglyceride (TG, triacylglycerol, TAG, or triacylglyceride) is an ester derived from glycerol and three fatty acids. Triglycerides are the main constituents of body fat in humans and other animals, as well as vegetable fat. They are also present in the blood to enable the bidirectional transference of adipose fat and blood glucose from the liver, and are a major component of human skin oils. (Wikipedia) De novo biosynthesis of triglycerides is also known as the phosphatidic acid pathway, and it is mainly associated with the liver and adipose tissue. All membrane-localized enzymes are coloured dark green in the image. First, dihydroxyacetone phosphate (or glycerone phosphate) from glycolysis is used by the cytosolic enzyme glycerol-3-phosphate dehydrogenase [NAD(+)] to synthesize sn-glycerol 3-phosphate. Second, the mitochondrial outer membrane enzyme glycerol-3-phosphate acyltransferase esterifies an acyl-group to the sn-1 position of sn-glycerol 3-phosphate to form 1-acyl-sn-glycerol 3-phosphate (lysophosphatidic acid or LPA). The next three steps are localized to the endoplasmic reticulum membrane. The enzyme 1-acyl-sn-glycerol-3-phosphate acyltransferase converts LPA into phosphatidic acid (1,2-diacyl-sn-glycerol 3-phosphate) by esterifying an acyl-group to the sn-2 position of the glycerol backbone. Next, magnesium-dependent phosphatidate phosphatase catalyzes the conversion of phosphatidic acid into diacylglycerol. Last, the enzyme diacylglycerol O-acyltransferase synthesizes triacylglycerol from diacylglycerol and a fatty acyl-CoA.

Proteins
Glycerol-3-phosphate acyltransferase 1, mitochondrial (GPAM, Q9HCL2); Glycerol-3-phosphate dehydrogenase [NAD(+)], cytoplasmic (GPD1, P21695); 1-acyl-sn-glycerol-3-phosphate acyltransferase alpha (AGPAT1, Q99943); Diacylglycerol O-acyltransferase 1 (DGAT1, O75907); Phosphatidate phosphatase LPIN1 (LPIN1, Q14693)

Metabolites
Coenzyme A; DG(16:1(9Z)/22:6(4Z,7Z,10Z,13Z,16Z,19Z)/0:0); Dihydroxyacetone phosphate; Docosahexaenoyl-CoA; Glycerol 3-phosphate; Hydrogen Ion; LPA(16:1(9Z)/0:0); NAD; NADH; PA(16:1(9Z)/22:6(4Z,7Z,10Z,13Z,16Z,19Z)); Palmitoleyl-CoA; Phosphate; TG(16:1(9Z)/22:6(4Z,7Z,10Z,13Z,16Z,19Z)/18:3(9Z,12Z,15Z)); Water; alpha-Linolenoyl-CoA

Reactions and transport
1. NADH + Dihydroxyacetone phosphate + Hydrogen Ion => NAD + Glycerol 3-phosphate; catalysed by Glycerol-3-phosphate dehydrogenase [NAD(+)], cytoplasmic (GPD1)
2. Palmitoleyl-CoA + Glycerol 3-phosphate => Coenzyme A + LPA(16:1(9Z)/0:0); catalysed by Glycerol-3-phosphate acyltransferase 1, mitochondrial (GPAM)
3. Docosahexaenoyl-CoA + LPA(16:1(9Z)/0:0) => Coenzyme A + PA(16:1(9Z)/22:6(4Z,7Z,10Z,13Z,16Z,19Z)); catalysed by 1-acyl-sn-glycerol-3-phosphate acyltransferase alpha (AGPAT1)
4. PA(16:1(9Z)/22:6(4Z,7Z,10Z,13Z,16Z,19Z)) + Water => DG(16:1(9Z)/22:6(4Z,7Z,10Z,13Z,16Z,19Z)/0:0) + Phosphate; catalysed by Phosphatidate phosphatase LPIN1 (LPIN1)
5. DG(16:1(9Z)/22:6(4Z,7Z,10Z,13Z,16Z,19Z)/0:0) + alpha-Linolenoyl-CoA => Coenzyme A + TG(16:1(9Z)/22:6(4Z,7Z,10Z,13Z,16Z,19Z)/18:3(9Z,12Z,15Z)); catalysed by Diacylglycerol O-acyltransferase 1 (DGAT1)

Linked pathways
Glycolysis via Dihydroxyacetone phosphate

References
PMID 18238778, PMID 21873652, PMID 16214399, PMID 8944226, PMID 24549054, PMID 7772607, PMID 14702039, PMID 17974005

Pathway: De Novo Triacylglycerol Biosynthesis TG(16:1(9Z)/22:6(4Z,7Z,10Z,13Z,16Z,19Z)/18:3(9Z,12Z,15Z)) (SMP0021659, PW022534)